One subsystem of SRR9205690.asm1 (Gibbons-Lab/2021_microbiome_course_data), a genome-scale metabolic model of an organism or community that the file does not name: 51 reactions and 35 genes.
The model file names no subsystems; reactions are grouped by the subsystem or pathway that their identifiers have in BiGG, VMH, KEGG or MetaCyc, so a group may be only a fragment of its pathway.

1. Calcium / sodium antiporter (1:1)
   Calcium [cytosol] + Sodium [periplasm] <=> Calcium [periplasm] + Sodium [cytosol]
   Genes: k141_35_58
   Rhea 29255, 29256; MetaNetX MNXR96460

2. Iron (II) transport via ABC system (periplasm)
   ATP [cytosol] + Fe2+ [periplasm] + H2O [cytosol] => ADP [cytosol] + Fe2+ [cytosol] + H+ [cytosol] + Phosphate [cytosol]
   Genes: k141_48_44 or (k141_62_354 and k141_68_143)
   MetaNetX MNXR99504

3. Ferroxidase, EC 1.16.3.1
   4 Fe2+ + 4 H+ + O2 => 4 Iron (Fe3+) + 2 H2O  (cytosol)
   Genes: k141_62_119
   Rhea 11148, 11149; KEGG R00078; MetaNetX MNXR99561

4. Iron (II) transport in via proton symport (periplasm)
   Fe2+ [periplasm] + H+ [periplasm] => Fe2+ [cytosol] + H+ [cytosol]
   Genes: k141_20_17
   Rhea 29579, 29580; MetaNetX MNXR99501

5. Iron (+2) transport in via permease (no H+)
   Fe2+ [periplasm] => Fe2+ [cytosol]
   Genes: k141_35_57
   Rhea 28486, 28487; MetaNetX MNXR99505

6. Iron transport from ferric-dicitrate via ABC system (periplasm)
   ATP [cytosol] + Fe(III)dicitrate [periplasm] + H2O [cytosol] => ADP [cytosol] + 2 Citrate [cytosol] + Iron (Fe3+) [cytosol] + H+ [cytosol] + Phosphate [cytosol]
   Genes: k141_66_5 or (k141_62_354 and k141_62_355)
   MetaNetX MNXR99508

7. Fe-enterobactin transport via ABC system (periplasm), EC 3.6.3.34
   ATP [cytosol] + Fe-enterobactin [periplasm] + H2O [cytosol] => ADP [cytosol] + Fe-enterobactin [cytosol] + H+ [cytosol] + Phosphate [cytosol]
   Genes: k141_62_354 and k141_62_355
   MetaNetX MNXR99546

8. Fe-enterobactin reduction (Fe(III)-unloading)
   2 Fe-enterobactin + Reduced FMN => 2 Enterochelin + 2 Fe2+ + FMN C17H19N4O9P + 2 H+  (cytosol)
   MetaNetX MNXR99544

9. Enterochelin transport (secretion periplasm)
   Enterochelin [periplasm] + H+ [periplasm] => Enterochelin [extracellular space] + H+ [cytosol]
   MetaNetX MNXR99548

10. Ferroxidase, EC 1.16.3.1
   4 Fe2+ + 4 H+ + O2 => 4 Iron (Fe3+) + 2 H2O  (periplasm)
   Rhea 11148, 11149; KEGG R00078; MetaNetX MNXR99561

11. Iron (III) transport via ABC system (periplasm to cytoplasm), EC 3.6.3.30
   ATP [cytosol] + Iron (Fe3+) [periplasm] + H2O [cytosol] => ADP [cytosol] + Iron (Fe3+) [cytosol] + H+ [cytosol] + Phosphate [cytosol]
   Genes: k141_68_46 or (k141_66_5 and k141_68_46)
   Rhea 12332, 12333; MetaNetX MNXR99525

12. Mercury (Hg+2) ABC transporter (periplasm)
   ATP [cytosol] + H2O [cytosol] + Mercury charged 2 [cytosol] => ADP [cytosol] + H+ [cytosol] + Mercury charged 2 [periplasm] + Phosphate [cytosol]
   Genes: k141_62_198 or k141_62_93
   MetaNetX MNXR100623

13. Magnesium (+2) transport in via diffusion
   Magnesium [periplasm] => Magnesium [cytosol]
   Genes: k141_43_105
   Rhea 29827, 29828; MetaNetX MNXR101507

14. Magnesium (Mg+2) ABC transporter (ubtake, periplasm), EC 3.6.3.2
   ATP [cytosol] + H2O [cytosol] + Magnesium [periplasm] => ADP [cytosol] + H+ [cytosol] + Magnesium [cytosol] + Phosphate [cytosol]
   Genes: k141_15_86 or k141_35_214
   Rhea 10260, 10261; MetaNetX MNXR101505

15. Nitrious oxide transport (diffusion)
   Nitrous oxide [periplasm] <=> Nitrous oxide [cytosol]
   Genes: none (spontaneous)
   MetaNetX MNXR101797

16. Sodium proton antiporter (H:NA is 2) (periplasm)
   2 H+ [periplasm] + Sodium [cytosol] => 2 H+ [cytosol] + Sodium [periplasm]
   Genes: k141_35_180
   Rhea 29251, 29252; MetaNetX MNXR101915

17. Sodium transport out via proton antiport (cytoplasm to periplasm)
   H+ [periplasm] + Sodium [cytosol] => H+ [cytosol] + Sodium [periplasm]
   Genes: k141_25_19 or k141_35_143
   Rhea 29419, 29420; MetaNetX MNXR101803

18. Ammonia reversible transport (periplasm)
   Ammonium [periplasm] <=> Ammonium [cytosol]
   Genes: none (spontaneous)
   Rhea 28747, 28748; MetaNetX MNXR101950

19. O2 transport via diffusion (periplasm)
   O2 [periplasm] <=> O2 [cytosol]
   Genes: none (spontaneous)
   MetaNetX MNXR102090

20. Phosphate reversible transport via symport (periplasm)
   H+ [periplasm] + Phosphate [periplasm] => H+ [cytosol] + Phosphate [cytosol]
   Rhea 29939, 29940; MetaNetX MNXR102872

21. Salmochelin S4 Fe III transport via ABC system periplasm
   ATP [cytosol] + H2O [cytosol] + Salmochelin-S4-Fe-III [periplasm] => ADP [cytosol] + H+ [cytosol] + Phosphate [cytosol] + Salmochelin-S4-Fe-III [cytosol]
   Genes: k141_62_354 and k141_62_355
   MetaNetX MNXR104256

22. Salmochelin S4 Fe III reduction Fe III unloading
   FADH2 + 2 Salmochelin-S4-Fe-III => FAD + 2 Fe2+ + 4 H+ + 2 Salmochelin-S4  (cytosol)
   MetaNetX MNXR104253

23. Salmochelin S4 transport secretion periplasm
   H+ [periplasm] + Salmochelin-S4 [periplasm] => H+ [cytosol] + Salmochelin-S4 [extracellular space]
   MetaNetX MNXR104261

24. Sulfate transport in via proton symport (periplasm to cytoplasm)
   H+ [periplasm] + Sulfate [periplasm] => H+ [cytosol] + Sulfate [cytosol]
   Genes: k141_25_6
   Rhea 28574, 28575; MetaNetX MNXR104466

25. Sulfate transport via ABC system (periplasm), EC 3.6.3.25
   ATP [cytosol] + H2O [cytosol] + Sulfate [periplasm] => ADP [cytosol] + H+ [cytosol] + Phosphate [cytosol] + Sulfate [cytosol]
   Genes: k141_53_202 or k141_62_493
   Rhea 10192, 10193; MetaNetX MNXR104655

26. Thiosulfate transport via ABC system (periplasm), EC 3.6.3.25
   ATP [cytosol] + H2O [cytosol] + Thiosulfate [periplasm] => ADP [cytosol] + H+ [cytosol] + Phosphate [cytosol] + Thiosulfate [cytosol]
   Genes: k141_53_202 or k141_62_493
   Rhea 29871, 29872; MetaNetX MNXR104964

27. Cadmium (Cd+2) ABC transporter (periplasm), EC 3.6.3.3, 3.6.3.46
   ATP [cytosol] + Cadmium [cytosol] + H2O [cytosol] => ADP [cytosol] + Cadmium [periplasm] + H+ [cytosol] + Phosphate [cytosol]
   Genes: k141_62_198 or k141_62_93
   Rhea 12132, 12133; MetaNetX MNXR96495

28. Cadmium (+2) transport in via permease (no H+)
   Cadmium [periplasm] => Cadmium [cytosol]
   Genes: k141_35_57
   Rhea 28707, 28708; MetaNetX MNXR96499

29. Cadmium (Cd+2) transport out via proton antiport (periplasm)
   Cadmium [cytosol] + H+ [periplasm] => Cadmium [periplasm] + H+ [cytosol]
   Genes: k141_62_34
   Rhea 28739, 28740; MetaNetX MNXR96497

30. Chloride transport out via proton antiport (2:1) (periplasm)
   2 Chloride [cytosol] + H+ [periplasm] => 2 Chloride [periplasm] + H+ [cytosol]
   Genes: k141_51_84
   Rhea 29567, 29568; MetaNetX MNXR96796

31. Chloride ion transport in via diffusion (periplasm)
   Chloride [periplasm] => Chloride [cytosol]
   Genes: k141_51_84

32. Cobalt (Co+2) ABC transporter (periplasm)
   ATP [cytosol] + Co2+ [cytosol] + H2O [cytosol] => ADP [cytosol] + Co2+ [periplasm] + H+ [cytosol] + Phosphate [cytosol]
   Genes: k141_51_15 or k141_62_198 or k141_62_93
   Rhea 32779, 32780; MetaNetX MNXR96819

33. Cobalt transport in via permease (no H+)
   Co2+ [periplasm] => Co2+ [cytosol]
   Genes: k141_35_57 or k141_43_105
   Rhea 28578, 28579; MetaNetX MNXR96821

34. Cobalt (Co+2) transport out via proton antiport (periplasm)
   Co2+ [cytosol] + H+ [periplasm] => Co2+ [periplasm] + H+ [cytosol]
   Genes: k141_62_34
   MetaNetX MNXR96820

35. Cobalt II transport via ABC system periplasm I
   ATP [cytosol] + Co2+ [periplasm] + H2O [cytosol] => ADP [cytosol] + Co2+ [cytosol] + H+ [cytosol] + Phosphate [cytosol]
   Genes: k141_51_15 or k141_62_88
   Rhea 32779, 32780; MetaNetX MNXR96862

36. Copper (Cu+2) ABC transporter (periplasm), EC 3.6.3.4
   ATP [cytosol] + Copper [cytosol] + H2O [cytosol] => ADP [cytosol] + Copper [periplasm] + H+ [cytosol] + Phosphate [cytosol]
   Genes: k141_62_198 or k141_62_93
   Rhea 10376, 10377; MetaNetX MNXR96950

37. Copper transport in via permease (no H+)
   Copper [periplasm] => Copper [cytosol]
   Genes: k141_35_57
   Rhea 28703, 28704; MetaNetX MNXR96951

38. Potassium ABC transporter (periplasm), EC 3.6.3.10, 3.6.3.12
   ATP [cytosol] + H2O [cytosol] + Potassium [periplasm] => ADP [cytosol] + H+ [cytosol] + Potassium [cytosol] + Phosphate [cytosol]
   Genes: (k141_62_197 and k141_62_198) or (k141_62_197 and k141_62_198 and k141_62_199) or (k141_62_197 and k141_62_198 and k141_62_201)
   Rhea 16777, 16778; MetaNetX MNXR100657

39. Potassium transport out via proton antiport (periplasm)
   H+ [periplasm] + Potassium [cytosol] => H+ [cytosol] + Potassium [periplasm]
   Genes: k141_34_14 or k141_62_463
   Rhea 29467, 29468; MetaNetX MNXR100939

40. Potassium transport in via proton symport (periplasm)
   H+ [periplasm] + Potassium [periplasm] => H+ [cytosol] + Potassium [cytosol]
   Genes: k141_15_36 or k141_68_138 or (k141_15_36 and k141_68_138)
   Rhea 28490, 28491; MetaNetX MNXR100951

41. Manganese (Mn+2) transport out via proton antiport (periplasm)
   H+ [periplasm] + Manganese [cytosol] => H+ [cytosol] + Manganese [periplasm]
   Genes: k141_62_34
   MetaNetX MNXR101669

42. Manganese transport in via permease (no H+)
   Manganese [periplasm] => Manganese [cytosol]
   Genes: k141_35_57
   Rhea 28699, 28700; MetaNetX MNXR101670

43. Manganese Mn2 transport via ABC system periplasm, EC 3.6.3.35
   ATP [cytosol] + H2O [cytosol] + Manganese [periplasm] => ADP [cytosol] + H+ [cytosol] + Manganese [cytosol] + Phosphate [cytosol]
   Genes: k141_53_79 or k141_68_203 or (k141_62_354 and k141_68_143) or (k141_68_143 and k141_68_203)
   Rhea 17365, 17366; MetaNetX MNXR101680

44. Nickle (Ni+2) ABC transporter (periplasm), EC 3.6.3.24
   ATP [cytosol] + H2O [cytosol] + Nickel [cytosol] => ADP [cytosol] + H+ [cytosol] + Nickel [periplasm] + Phosphate [cytosol]
   Genes: k141_62_198 or k141_62_93
   Rhea 15557, 15558; MetaNetX MNXR101955

45. Nickel (+2) transport in via permease (no H+)
   Nickel [periplasm] => Nickel [cytosol]
   Genes: k141_43_105
   Rhea 29831, 29832; MetaNetX MNXR101958

46. Nickle (Ni+2) transport out via proton antiport (periplasm)
   H+ [periplasm] + Nickel [cytosol] => H+ [cytosol] + Nickel [periplasm]
   Genes: k141_62_34
   MetaNetX MNXR101956

47. Nickel transport via ABC system (uptake, periplasm), EC 3.6.3.24
   ATP [cytosol] + H2O [cytosol] + Nickel [periplasm] => ADP [cytosol] + H+ [cytosol] + Nickel [cytosol] + Phosphate [cytosol]
   Genes: k141_51_15 or k141_58_2
   Rhea 15557, 15558; MetaNetX MNXR101959

48. Zinc (Zn+2) ABC transporter, efflux (periplasm), EC 3.6.3.5
   ATP [cytosol] + H2O [cytosol] + Zinc [cytosol] => ADP [cytosol] + H+ [cytosol] + Phosphate [cytosol] + Zinc [periplasm]
   Genes: k141_62_198 or k141_62_93
   Rhea 20621, 20622; MetaNetX MNXR105277

49. Zinc transport in via permease (no H+)
   Zinc [periplasm] => Zinc [cytosol]
   Genes: k141_35_57
   Rhea 29351, 29352; MetaNetX MNXR105280

50. Zinc (Zn+2) transport out via proton antiport (periplasm)
   H+ [periplasm] + Zinc [cytosol] => H+ [cytosol] + Zinc [periplasm]
   Genes: k141_62_34
   Rhea 28839, 28840; MetaNetX MNXR105278

51. Zinc (Zn+2) transport via ABC system (periplasm), EC 3.6.3.5
   ATP [cytosol] + H2O [cytosol] + Zinc [periplasm] => ADP [cytosol] + H+ [cytosol] + Phosphate [cytosol] + Zinc [cytosol]
   Genes: k141_53_79 or k141_68_203 or (k141_68_143 and k141_68_203)
   Rhea 29795, 29796; MetaNetX MNXR105281

Genes: k141_35_58, k141_62_198, k141_62_93, k141_62_34, k141_35_57, k141_51_84, k141_51_15, k141_43_105, k141_62_88, k141_48_44, k141_62_354, k141_68_143, k141_20_17, k141_66_5, k141_62_355, k141_68_46, k141_62_119, k141_62_197, k141_62_199, k141_62_201, k141_15_36, k141_68_138, k141_34_14, k141_62_463, k141_15_86, k141_35_214, k141_53_79, k141_68_203, k141_35_180, k141_25_19, k141_35_143, k141_58_2, k141_25_6, k141_53_202, k141_62_493

Subsystem: Inorganic Ion Transport and Metabolism